One subsystem of 1796635.16 (emmamglass/ProbioticsAndWomensHealth), a genome-scale metabolic model of Longicatena caecimuris: 3 reactions and 9 genes.
The model file names no subsystems; reactions are grouped by the subsystem or pathway that their identifiers have in BiGG, VMH, KEGG or MetaCyc, so a group may be only a fragment of its pathway.
Gene identifiers with a prefix, such as lwi:UE46_00685, appear to be sequence matches in KEGG and can belong to other species.

1. Phosphoglycolate Phosphatase, Glyoxysomal, EC 3.1.3.18
   2-Phosphoglycolate + H2O → Glycolate + Phosphate  (cytosol)
   Genes: lwi:UE46_00685 or absi:A9CBEGH2_03010 or css:Cst_c19060 or twi:Thewi_1735 or nsa:Nitsa_0752

2. Nad+ Oxidoreductase, EC 1.17.1.9, 1.2.1.2
   NAD + Formate → NADH + CO2  (cytosol)
   Genes: aay:WYH_02776 or aarg:Aargi30884_14230

3. Hydroxypyruvate Aldose-Ketose-Isomerase, EC 5.3.1.22
   Hydroxypyruvate ⇌ Tartronate semialdehyde  (cytosol)
   Genes: pbj:VN24_21470 or gwc:GWCH70_1918

Subsystem: Glyoxylate and dicarboxylate metabolism